Cardiolipin Biosynthesis CL(20:3(11Z,14Z,17Z)/18:4(6Z,9Z,12Z,15Z)/22:6(4Z,7Z,10Z,13Z,16Z,19Z)/20:2(11Z,14Z)) (SMP0707348)

Organism: Rattus norvegicus
Category: Metabolite Pathway / Metabolic

Summary:
Cardiolipin (CL) is an important component of the inner mitochondrial membrane where it constitutes about 20% of the total lipid composition. It is essential for the optimal function of numerous enzymes that are involved in mitochondrial energy metabolism (Wikipedia). Cardiolipin biosynthesis occurs mainly in the mitochondria, but there also exists an alternative synthesis route for CDP-diacylglycerol that takes place in the endoplasmic reticulum. This second route may supplement this pathway. All membrane-localized enzymes are coloured dark green in the image. First, dihydroxyacetone phosphate (or glycerone phosphate) from glycolysis is used by the cytosolic enzyme glycerol-3-phosphate dehydrogenase [NAD(+)] to synthesize sn-glycerol 3-phosphate. Second, the mitochondrial outer membrane enzyme glycerol-3-phosphate acyltransferase esterifies an acyl-group to the sn-1 position of sn-glycerol 3-phosphate to form 1-acyl-sn-glycerol 3-phosphate (lysophosphatidic acid or LPA). Third, the enzyme 1-acyl-sn-glycerol-3-phosphate acyltransferase converts LPA into phosphatidic acid (PA or 1,2-diacyl-sn-glycerol 3-phosphate) by esterifying an acyl-group to the sn-2 position of the glycerol backbone. PA is then transferred to the inner mitochondrial membrane to continue cardiolipin synthesis. Fourth, magnesium-dependent phosphatidate cytidylyltransferase catalyzes the conversion of PA into CDP-diacylglycerol. Fifth, CDP-diacylglycerol--glycerol-3-phosphate 3-phosphatidyltransferase synthesizes phosphatidylglycerophosphate (PGP). Sixth, phosphatidylglycerophosphatase and protein-tyrosine phosphatase dephosphorylates PGP to form phosphatidylglycerol (PG). Last, cardiolipin synthase catalyzes the synthesis of cardiolipin by transferring a phosphatidyl group from a second CDP-diacylglycerol to PG. It requires a divalent metal cation cofactor.

References:
PMID 15057822, PMID 22673903, PMID 15489334, PMID 15632090